Naphthalene degradation in Acinetobacter baumannii (strain AB0057)
Subsystem of Path2Models BMID000000141096, a genome-scale metabolic model of Acinetobacter baumannii (strain AB0057). It holds 2 reactions and 3 genes.
The model assigns no subsystems; reactions are grouped by the KEGG pathway of their KEGG reaction, so a group may be only a fragment of its pathway. Arrows are two-way because the pipeline did not curate directions.

1. 1-hydroxymethylnaphthalene:NAD+ oxidoreductase, EC 1.1.1.1
   H(+) + NADH(2-) + 1-naphthaldehyde <-> (1-naphthyl)methanol + NAD(+)  (intracellular)
   Genes: AB57_2002 or AB57_2430 or AB57_3141

2. (2-naphthyl)methanol:NAD+ oxidoreductase, EC 1.1.1.1, 1.1.1.90
   H(+) + NADH(2-) + 2-naphthaldehyde <-> (2-naphthyl)methanol + NAD(+)  (intracellular)
   Genes: AB57_2002 or AB57_2430 or AB57_3141